One subsystem of AGORA2 Anaerotruncus nov ERR2221396, a genome-scale metabolic model of Anaerotruncus nov ERR2221396, version 2.01: 15 reactions and 30 genes.

1. acetaldehyde dehydrogenase (acetylating), EC 1.2.1.10
   Acetaldehyde + CoA + NAD+ <-> Acetyl-CoA + H+ + NADH  (cytosol)
   Genes: ERR2221396.contigs.RAST.CDS.1515 or ERR2221396.contigs.RAST.CDS.2991 or ERR2221396.contigs.RAST.CDS.1633 or ERR2221396.contigs.RAST.CDS.1325
   MetaNetX MNXR353

2. Acetyl-CoA:carbon-dioxide ligase (ADP-forming), EC 6.4.1.2
   Acetyl-CoA + Carboxybiotin-carboxyl-carrier protein -> Holocarboxylase (biotin covalent bound to Lys residue of apoC) + Malonyl-CoA  (cytosol)
   Genes: (ERR2221396.contigs.RAST.CDS.3282 or ERR2221396.contigs.RAST.CDS.605) and (ERR2221396.contigs.RAST.CDS.3282 or ERR2221396.contigs.RAST.CDS.606)
   MetaNetX MNXR48676

3. Pyruvate-flavodoxin oxidoreductase (EC 1.2.7.-), EC 1.2.7.1
   Acetyl-CoA + CO2 + Reduced ferredoxin <-> CoA + Oxidized ferredoxin + H+ + Pyruvate  (cytosol)
   Genes: ERR2221396.contigs.RAST.CDS.2063 or ERR2221396.contigs.RAST.CDS.2060 or ERR2221396.contigs.RAST.CDS.2061 or ERR2221396.contigs.RAST.CDS.2062 or ERR2221396.contigs.RAST.CDS.3146
   MetaNetX MNXR84837

4. pyruvate formate lyase, EC 2.3.1.54
   CoA + Pyruvate -> Acetyl-CoA + Formate  (cytosol)
   Genes: (ERR2221396.contigs.RAST.CDS.2145 or ERR2221396.contigs.RAST.CDS.2792) or (ERR2221396.contigs.RAST.CDS.2144 or ERR2221396.contigs.RAST.CDS.2791)
   MetaNetX MNXR4175

5. alcohol dehydrogenase (glycerol), EC 1.1.1.1
   D-Glyceraldehyde + H+ + NADH <-> Glycerol + NAD+  (cytosol)
   Genes: ERR2221396.contigs.RAST.CDS.123 or ERR2221396.contigs.RAST.CDS.2890 or ERR2221396.contigs.RAST.CDS.2991 or ERR2221396.contigs.RAST.CDS.1486 or ERR2221396.contigs.RAST.CDS.1325 or ERR2221396.contigs.RAST.CDS.909 or ERR2221396.contigs.RAST.CDS.2425 or ERR2221396.contigs.RAST.CDS.1633
   MetaNetX MNXR68334

6. alcohol dehydrogenase (butanol), EC 1.1.1.-
   butanol + NAD+ <-> Butanal + H+ + NADH  (cytosol)
   Genes: ERR2221396.contigs.RAST.CDS.3207 and unknown gene
   MetaNetX MNXR15352

7. L-Lactate dehydrogenase, irreversible
   2 Ferricytochrome c + L-lactate -> 2 Ferrocytochrome C + 2 H+ + Pyruvate  (cytosol)
   Genes: ERR2221396.contigs.RAST.CDS.2597 or ERR2221396.contigs.RAST.CDS.2609

8. L-Lactate dehydrogenase (ubiquinone), EC 1.1.2.3
   L-lactate + Ubiquinone-8 -> Pyruvate + Ubiquinol-8  (cytosol)
   Genes: ERR2221396.contigs.RAST.CDS.2597 or ERR2221396.contigs.RAST.CDS.2609
   MetaNetX MNXR55668

9. L-Lactate dehydrogenase (menaquinone), EC 1.1.2.3
   L-lactate + Menaquinone 8 -> Menaquinol 8 + Pyruvate  (cytosol)
   Genes: ERR2221396.contigs.RAST.CDS.2597 or ERR2221396.contigs.RAST.CDS.2609
   MetaNetX MNXR69304

10. Malic Enzyme (NADP), EC 1.1.1.40
   L-malate + NADP+ -> CO2 + NADPH + Pyruvate  (cytosol)
   Genes: ERR2221396.contigs.RAST.CDS.1561
   Rhea 18256; KEGG R00216; MetaNetX MNXR101443

11. Methylglyoxal Synthase, EC 4.2.3.3
   Dihydroxyacetone phosphate -> methylglyoxal + phosphate  (cytosol)
   Genes: ERR2221396.contigs.RAST.CDS.3172
   Rhea 17940; KEGG R01016; MetaNetX MNXR101551

12. Lactoylglutathione Lyase, EC 4.4.1.5
   Reduced glutathione + methylglyoxal -> (R)-S-lactoylglutathionate(1-)  (cytosol)
   Genes: ERR2221396.contigs.RAST.CDS.553
   Rhea 19072; KEGG R02530; MetaNetX MNXR100355

13. Hydroxyacylglutathione Hydrolase, EC 3.1.2.6
   H2O + (R)-S-lactoylglutathionate(1-) -> Reduced glutathione + H+ + D-lactate  (cytosol)
   Genes: ERR2221396.contigs.RAST.CDS.1309
   Rhea 25248; KEGG R01736; MetaNetX MNXR100353

14. acetate kinase, EC 2.7.2.1
   Acetate + ATP <-> Acetyl phosphate + ADP  (cytosol)
   Genes: ERR2221396.contigs.RAST.CDS.3396
   MetaNetX MNXR390

15. acylphosphatase (2), EC 3.6.1.7
   Acetyl phosphate + H2O -> Acetate + H+ + phosphate  (cytosol)
   Genes: ERR2221396.contigs.RAST.CDS.3190
   MetaNetX MNXR461

Subsystem: Pyruvate metabolism